bin_155 (David-Lee86/min-com-choc): phospholipases
Organism: an organism or community that the file does not name
5 reactions and 12 genes.

- a phosphatidylcholine + H2O => a phosphatidate + choline + H+ in the cytosol. Phospholipase D, encoded by (bin_155_contig685_4419_4592_+) or (bin_155_contig685_3712_3936_+) or (bin_155_contig1000_1004_1381_+) or (bin_155_contig1000_728_955_+) or (bin_155_contig685_2045_2377_+).
- a phosphatidylcholine + H2O => a 1,2-diacyl-sn-glycerol + phosphocholine + H+ in the cytosol. phospholipase C, encoded by (bin_155_contig496_2456_2791_+) or (bin_155_contig737_8009_8575_-) or (bin_155_contig254_3_218_+) or (bin_155_contig737_7370_7882_-) or (bin_155_contig737_6988_7251_-) or (bin_155_contig496_2959_3363_+).
- a phosphatidylcholine + H2O => a 2-lysophosphatidylcholine + a fatty acid + H+ in the cytosol. phospholipase A2, encoded by bin_155_contig943_3441_3734_+.
- a 1-phosphatidyl-1D-myo-inositol 4,5-bisphosphate + H2O => a 1,2-diacyl-sn-glycerol + D-myo-inositol (1,4,5)-trisphosphate + H+ in the cytosol. 1-phosphatidyl-1D-myo-inositol-4,5-bisphosphate inositoltrisphosphohydrolase, encoded by (bin_155_contig737_8009_8575_-) or (bin_155_contig737_7370_7882_-) or (bin_155_contig737_6988_7251_-).
- a phosphatidylcholine + H2O => a 1-lysophosphatidylcholine + a fatty acid + H+ in the cytosol. phosphatidylcholine 1-acylhydrolase, no gene assigned.

Genes: bin_155_contig685_4419_4592_+, bin_155_contig685_3712_3936_+, bin_155_contig1000_1004_1381_+, bin_155_contig1000_728_955_+, bin_155_contig685_2045_2377_+, bin_155_contig496_2456_2791_+, bin_155_contig737_8009_8575_-, bin_155_contig254_3_218_+, bin_155_contig737_7370_7882_-, bin_155_contig737_6988_7251_-, bin_155_contig496_2959_3363_+, bin_155_contig943_3441_3734_+